Gut microbiome atlas model msp_0377: Benzoate degradation
Organism: Bacteroides barnesiae (metagenomic species pangenome msp_0377)
4 reactions.
The model file names no subsystems; reactions are grouped by the subsystem or pathway that their identifiers have in BiGG, VMH, KEGG or MetaCyc, so a group may be only a fragment of its pathway.

reaction | equation | compartment | EC | gene rule | PMID
4-Hydroxy-4-carboxymethyl-2-oxoglutarate pyruvate-lyase | 4-Carboxy-4-hydroxy-2-oxoadipate -> Pyruvate + Oxaloacetate | cytosol | 4.1.3.17 | - | -
4-Hydroxy-4-methyl-2-oxoglutarate pyruvate-lyase | 2 Pyruvate -> Parapyruvate | cytosol | 4.1.3.17 | - | -
4-Carboxymuconolactone carboxy-lyase | H+ + 4-Carboxymuconolactone <-> CO2 + 3-oxoadipate-enol-lactone | cytosol | 4.1.1.44 | - | -
3-hydroxypimeloyl-CoA:NAD+ oxidoreductase | NADH + H+ + 3-Ketopimelyl-CoA -> NAD + 3-Hydroxypimelyl-CoA | cytosol | 1.1.1.259 | - | -